One subsystem of salmonella (danielhyduke/cobrapy), a genome-scale metabolic model of Salmonella enterica subsp. enterica serovar Typhimurium str. LT2: 137 reactions and 59 genes.

1. 3 oxoacyl acyl carrier protein reductase n C40, EC 1.1.1.100
   Nicotinamide-adenine-dinucleotide-phosphate--reduced + H + Acetoacetyl-ACP <=> Nicotinamide-adenine-dinucleotide-phosphate + 3R-3-Hydroxyacyl-acyl-carrier-protein  (cytoplasm)
   Genes: fabG

2. 3 hydroxyacyl acyl carrier protein dehydratase n C40, EC 4.2.1.58
   3R-3-Hydroxyacyl-acyl-carrier-protein => But-2-enoyl-acyl-carrier-protein + H2O  (cytoplasm)
   Genes: fabA or fabZ

3. enoyl acyl carrier protein reductase NADH  n C40, EC 2.3.1.-
   But-2-enoyl-acyl-carrier-protein + Nicotinamide-adenine-dinucleotide--reduced + H => Nicotinamide-adenine-dinucleotide + Butyryl-ACP-n-C40ACP  (cytoplasm)
   Genes: fabI

4. 3 oxoacyl acyl carrier protein synthase n C60, EC 2.3.1.86
   Malonyl-acyl-carrier-protein + Butyryl-ACP-n-C40ACP + H => 3-Oxohexanoyl-acyl-carrier-protein + acyl-carrier-protein + CO2  (cytoplasm)
   Genes: fabB or fabF

5. 3 oxoacyl acyl carrier protein reductase n C60, EC 1.1.1.100, 2.3.1.-, 2.3.1.85
   Nicotinamide-adenine-dinucleotide-phosphate--reduced + 3-Oxohexanoyl-acyl-carrier-protein + H <=> R-3-Hydroxyhexanoyl-acyl-carrier-protein + Nicotinamide-adenine-dinucleotide-phosphate  (cytoplasm)
   Genes: fabG

6. 3 hydroxyacyl acyl carrier protein dehydratase n C60, EC 2.3.1.-, 2.3.1.85, 2.3.1.86
   R-3-Hydroxyhexanoyl-acyl-carrier-protein => trans-Hex-2-enoyl-acyl-carrier-protein + H2O  (cytoplasm)
   Genes: fabA or fabZ

7. enoyl acyl carrier protein reductase NADH  n C60, EC 2.3.1.-
   trans-Hex-2-enoyl-acyl-carrier-protein + Nicotinamide-adenine-dinucleotide--reduced + H => Hexanoyl-ACP-n-C60ACP + Nicotinamide-adenine-dinucleotide  (cytoplasm)
   Genes: fabI

8. 3 oxoacyl acyl carrier protein synthase n C80, EC 2.3.1.86
   Malonyl-acyl-carrier-protein + Hexanoyl-ACP-n-C60ACP + H => acyl-carrier-protein + 3-Oxooctanoyl-acyl-carrier-protein + CO2  (cytoplasm)
   Genes: fabB or fabF

9. 3 oxoacyl acyl carrier protein reductase n C80, EC 1.1.1.100, 2.3.1.-, 2.3.1.85
   3-Oxooctanoyl-acyl-carrier-protein + H + Nicotinamide-adenine-dinucleotide-phosphate--reduced <=> Nicotinamide-adenine-dinucleotide-phosphate + R-3-Hydroxyoctanoyl-acyl-carrier-protein  (cytoplasm)
   Genes: fabG

10. 3 hydroxyacyl acyl carrier protein dehydratase n C80, EC 2.3.1.-, 2.3.1.85, 2.3.1.86
   R-3-Hydroxyoctanoyl-acyl-carrier-protein => trans-Oct-2-enoyl-acyl-carrier-protein + H2O  (cytoplasm)
   Genes: fabA or fabZ

11. enoyl acyl carrier protein reductase NADH  n C80, EC 2.3.1.-
   Nicotinamide-adenine-dinucleotide--reduced + trans-Oct-2-enoyl-acyl-carrier-protein + H => Nicotinamide-adenine-dinucleotide + Octanoyl-ACP-n-C80ACP  (cytoplasm)
   Genes: fabI

12. UDP N acetyl D mannosamine oxidoreductase, EC 1.1.1.336
   UDP-N-acetyl-D-mannosamine + 2 Nicotinamide-adenine-dinucleotide + H2O => 3 H + UDP-N-acetyl-D-mannosaminouronate + 2 Nicotinamide-adenine-dinucleotide--reduced  (cytoplasm)
   Genes: wecC

13. enoyl acyl carrier protein reductase NADH  n C100, EC 2.3.1.-
   trans-Dec-2-enoyl-acyl-carrier-protein + Nicotinamide-adenine-dinucleotide--reduced + H => Nicotinamide-adenine-dinucleotide + Decanoyl-ACP-n-C100ACP  (cytoplasm)
   Genes: fabI

14. 3 oxoacyl acyl carrier protein synthase n C120, EC 2.3.1.86
   Malonyl-acyl-carrier-protein + Decanoyl-ACP-n-C100ACP + H => acyl-carrier-protein + 3-Oxododecanoyl-acyl-carrier-protein + CO2  (cytoplasm)
   Genes: fabB or fabF

15. 3 oxoacyl acyl carrier protein reductase n C120, EC 1.1.1.100, 2.3.1.-, 2.3.1.85
   Nicotinamide-adenine-dinucleotide-phosphate--reduced + H + 3-Oxododecanoyl-acyl-carrier-protein <=> R-3-Hydroxydodecanoyl-acyl-carrier-protein + Nicotinamide-adenine-dinucleotide-phosphate  (cytoplasm)
   Genes: fabG

16. 3 hydroxyacyl acyl carrier protein dehydratase n C120, EC 2.3.1.-, 2.3.1.85, 2.3.1.86
   R-3-Hydroxydodecanoyl-acyl-carrier-protein => H2O + trans-Dodec-2-enoyl-acyl-carrier-protein  (cytoplasm)
   Genes: fabA or fabZ

17. enoyl acyl carrier protein reductase NADH  n C120, EC 2.3.1.-
   trans-Dodec-2-enoyl-acyl-carrier-protein + Nicotinamide-adenine-dinucleotide--reduced + H => Dodecanoyl-ACP-n-C120ACP + Nicotinamide-adenine-dinucleotide  (cytoplasm)
   Genes: fabI

18. 3 oxoacyl acyl carrier protein synthase n C140, EC 2.3.1.86
   Malonyl-acyl-carrier-protein + Dodecanoyl-ACP-n-C120ACP + H => acyl-carrier-protein + 3-Oxotetradecanoyl-acyl-carrier-protein + CO2  (cytoplasm)
   Genes: fabB or fabF

19. 3 oxoacyl acyl carrier protein reductase n C140, EC 1.1.1.100, 2.3.1.-, 2.3.1.85
   Nicotinamide-adenine-dinucleotide-phosphate--reduced + 3-Oxotetradecanoyl-acyl-carrier-protein + H <=> R-3-Hydroxytetradecanoyl-acyl-carrier-protein + Nicotinamide-adenine-dinucleotide-phosphate  (cytoplasm)
   Genes: fabG

20. 3 hydroxyacyl acyl carrier protein dehydratase n C140, EC 2.3.1.-, 2.3.1.85, 2.3.1.86
   R-3-Hydroxytetradecanoyl-acyl-carrier-protein => H2O + trans-Tetradec-2-enoyl-acyl-carrier-protein  (cytoplasm)
   Genes: fabA or fabZ

21. enoyl acyl carrier protein reductase NADH  n C140, EC 2.3.1.-
   trans-Tetradec-2-enoyl-acyl-carrier-protein + H + Nicotinamide-adenine-dinucleotide--reduced => Myristoyl-ACP-n-C140ACP + Nicotinamide-adenine-dinucleotide  (cytoplasm)
   Genes: fabI

22. 3 oxoacyl acyl carrier protein synthase n C160, EC 2.3.1.86
   Malonyl-acyl-carrier-protein + H + Myristoyl-ACP-n-C140ACP => CO2 + acyl-carrier-protein + 3-Oxohexadecanoyl-acyl-carrier-protein  (cytoplasm)
   Genes: fabB or fabF

23. 3 oxoacyl acyl carrier protein reductase n C160, EC 1.1.1.100, 2.3.1.-, 2.3.1.85
   3-Oxohexadecanoyl-acyl-carrier-protein + Nicotinamide-adenine-dinucleotide-phosphate--reduced + H <=> R-3-hydroxypalmitoyl-acyl-carrier-protein + Nicotinamide-adenine-dinucleotide-phosphate  (cytoplasm)
   Genes: fabG

24. 3 hydroxyacyl acyl carrier protein dehydratase n C160, EC 2.3.1.-, 2.3.1.85, 2.3.1.86
   R-3-hydroxypalmitoyl-acyl-carrier-protein => trans-Hexadec-2-enoyl-acyl-carrier-protein + H2O  (cytoplasm)
   Genes: fabA or fabZ

25. enoyl acyl carrier protein reductase NADH  n C160, EC 1.3.1.9
   trans-Hexadec-2-enoyl-acyl-carrier-protein + Nicotinamide-adenine-dinucleotide--reduced + H => Nicotinamide-adenine-dinucleotide + Palmitoyl-ACP-n-C160ACP  (cytoplasm)
   Genes: fabI

26. UDPglucose 6 dehydrogenase, EC 1.1.1.22
   2 Nicotinamide-adenine-dinucleotide + UDPglucose + H2O => UDP-D-glucuronate + 2 Nicotinamide-adenine-dinucleotide--reduced + 3 H  (cytoplasm)
   Genes: udg

27. enoyl acyl carrier protein reductase NADH  n C121, EC 1.3.1.9
   trans-3-cis-5-dodecenoyl-acyl-carrier-protein + Nicotinamide-adenine-dinucleotide--reduced + H => cis-dodec-5-enoyl-acyl-carrier-protein-n-C121 + Nicotinamide-adenine-dinucleotide  (cytoplasm)
   Genes: fabI

28. 3 oxoacyl acyl carrier protein synthase n C141, EC 2.3.1.41
   Malonyl-acyl-carrier-protein + cis-dodec-5-enoyl-acyl-carrier-protein-n-C121 + H => acyl-carrier-protein + 3-oxo-cis-myristol-7-eoyl-acyl-carrier-protein + CO2  (cytoplasm)
   Genes: fabB

29. 3 oxoacyl acyl carrier protein reductase n C141, EC 1.1.1.100
   3-oxo-cis-myristol-7-eoyl-acyl-carrier-protein + H + Nicotinamide-adenine-dinucleotide-phosphate--reduced => Nicotinamide-adenine-dinucleotide-phosphate + R-3-hydroxy-cis-myristol-7-eoyl-acyl-carrier-protein  (cytoplasm)
   Genes: fabG

30. 3 hydroxyacyl acyl carrier protein dehydratase n C141, EC 4.2.1.61
   R-3-hydroxy-cis-myristol-7-eoyl-acyl-carrier-protein => trans-3-cis-7-myristoleoyl-acyl-carrier-protein + H2O  (cytoplasm)
   Genes: fabA or fabZ

31. enoyl acyl carrier protein reductase NADH  n C141, EC 1.3.1.9
   Nicotinamide-adenine-dinucleotide--reduced + trans-3-cis-7-myristoleoyl-acyl-carrier-protein + H => cis-tetradec-7-enoyl-acyl-carrier-protein-n-C141 + Nicotinamide-adenine-dinucleotide  (cytoplasm)
   Genes: fabI

32. 3 oxoacyl acyl carrier protein synthase n C161, EC 2.3.1.41
   Malonyl-acyl-carrier-protein + cis-tetradec-7-enoyl-acyl-carrier-protein-n-C141 + H => 3-oxo-cis-palm-9-eoyl-acyl-carrier-protein + acyl-carrier-protein + CO2  (cytoplasm)
   Genes: fabB

33. 3 oxoacyl acyl carrier protein reductase n C161, EC 1.1.1.100
   Nicotinamide-adenine-dinucleotide-phosphate--reduced + 3-oxo-cis-palm-9-eoyl-acyl-carrier-protein + H => Nicotinamide-adenine-dinucleotide-phosphate + R-3-hydroxy-cis-palm-9-eoyl-acyl-carrier-protein  (cytoplasm)
   Genes: fabG

34. 3 hydroxyacyl acyl carrier protein dehydratase n C161, EC 4.2.1.61
   R-3-hydroxy-cis-palm-9-eoyl-acyl-carrier-protein => H2O + trans-3-cis-9-palmitoleoyl-acyl-carrier-protein  (cytoplasm)
   Genes: fabZ or fabA

35. enoyl acyl carrier protein reductase NADH  n C161, EC 1.3.1.9
   trans-3-cis-9-palmitoleoyl-acyl-carrier-protein + Nicotinamide-adenine-dinucleotide--reduced + H => Nicotinamide-adenine-dinucleotide + cis-hexadec-9-enoyl-acyl-carrier-protein-n-C161  (cytoplasm)
   Genes: fabI

36. 3 oxoacyl acyl carrier protein synthase n C181, EC 2.3.1.179
   Malonyl-acyl-carrier-protein + H + cis-hexadec-9-enoyl-acyl-carrier-protein-n-C161 => 3-oxo-cis-vacc-11-enoyl-acyl-carrier-protein + acyl-carrier-protein + CO2  (cytoplasm)
   Genes: fabF

37. 3 oxoacyl acyl carrier protein reductase n C181, EC 1.1.1.100
   Nicotinamide-adenine-dinucleotide-phosphate--reduced + 3-oxo-cis-vacc-11-enoyl-acyl-carrier-protein + H => R-3-hydroxy-cis-vacc-11-enoyl-acyl-carrier-protein + Nicotinamide-adenine-dinucleotide-phosphate  (cytoplasm)
   Genes: fabG

38. 3 hydroxyacyl acyl carrier protein dehydratase n C181, EC 4.2.1.61
   R-3-hydroxy-cis-vacc-11-enoyl-acyl-carrier-protein => H2O + trans-3-cis-11-vacceoyl-acyl-carrier-protein  (cytoplasm)
   Genes: fabZ or fabA

39. enoyl acyl carrier protein reductase NADH  n C181, EC 1.3.1.9
   trans-3-cis-11-vacceoyl-acyl-carrier-protein + Nicotinamide-adenine-dinucleotide--reduced + H => cis-octadec-11-enoyl-acyl-carrier-protein-n-C181 + Nicotinamide-adenine-dinucleotide  (cytoplasm)
   Genes: fabI

40. enoyl acyl carrier protein reductase NADPH  n C181, EC 1.3.1.10
   Nicotinamide-adenine-dinucleotide-phosphate--reduced + trans-3-cis-11-vacceoyl-acyl-carrier-protein + H => cis-octadec-11-enoyl-acyl-carrier-protein-n-C181 + Nicotinamide-adenine-dinucleotide-phosphate  (cytoplasm)
   Genes: fabI

41. 3 oxoacyl acyl carrier protein reductase n C100, EC 1.1.1.100, 2.3.1.-, 2.3.1.85
   Nicotinamide-adenine-dinucleotide-phosphate--reduced + H + 3-Oxodecanoyl-acyl-carrier-protein <=> R-3-Hydroxydecanoyl-acyl-carrier-protein + Nicotinamide-adenine-dinucleotide-phosphate  (cytoplasm)
   Genes: fabG

42. 3 hydroxyacyl acyl carrier protein dehydratase n C100, EC 2.3.1.-, 2.3.1.85, 2.3.1.86
   R-3-Hydroxydecanoyl-acyl-carrier-protein => H2O + trans-Dec-2-enoyl-acyl-carrier-protein  (cytoplasm)
   Genes: fabA or fabZ

43. enoyl acyl carrier protein reductase NADPH  n C100, EC 2.3.1.86
   trans-Dec-2-enoyl-acyl-carrier-protein + Nicotinamide-adenine-dinucleotide-phosphate--reduced + H => Decanoyl-ACP-n-C100ACP + Nicotinamide-adenine-dinucleotide-phosphate  (cytoplasm)
   Genes: fabI

44. fatty acyl ACP hydrolase, EC 3.1.2.21
   H2O + Decanoyl-ACP-n-C100ACP => acyl-carrier-protein + H + Decanoate-n-C100  (cytoplasm)
   Genes: yajB

45. acyl acyl carrier protein synthetase n C140, EC 6.2.1.20
   ATP + acyl-carrier-protein + tetradecanoate-n-C140 => Diphosphate + AMP + Myristoyl-ACP-n-C140ACP  (cytoplasm)
   Genes: aas and acpP

46. fatty acyl ACP hydrolase, EC 3.1.2.14
   Myristoyl-ACP-n-C140ACP + H2O => acyl-carrier-protein + tetradecanoate-n-C140 + H  (cytoplasm)
   Genes: yajB

47. acyl acyl carrier protein synthetase  n C141, EC 6.2.1.20
   tetradecenoate-n-C141 + acyl-carrier-protein + ATP => Diphosphate + AMP + cis-tetradec-7-enoyl-acyl-carrier-protein-n-C141  (cytoplasm)
   Genes: aas and acpP

48. fatty acyl ACP hydrolase, EC 3.1.2.14
   cis-tetradec-7-enoyl-acyl-carrier-protein-n-C141 + H2O => tetradecenoate-n-C141 + H + acyl-carrier-protein  (cytoplasm)
   Genes: yajB

49. acyl acyl carrier protein synthetase  n C160, EC 6.2.1.20
   ATP + acyl-carrier-protein + Hexadecanoate-n-C160 => Diphosphate + AMP + Palmitoyl-ACP-n-C160ACP  (cytoplasm)
   Genes: aas and acpP

50. 3 oxoacyl acyl carrier protein synthase n C180, EC 2.3.1.41
   Palmitoyl-ACP-n-C160ACP + H + Malonyl-acyl-carrier-protein => acyl-carrier-protein + 3-Oxooctadecanoyl-acyl-carrier-protein + CO2  (cytoplasm)
   Genes: fabF or fabB

51. 3 oxoacyl acyl carrier protein reductase n C180, EC 1.1.1.100
   3-Oxooctadecanoyl-acyl-carrier-protein + H + Nicotinamide-adenine-dinucleotide-phosphate--reduced <=> Nicotinamide-adenine-dinucleotide-phosphate + R-3-Hydroxyoctadecanoyl-acyl-carrier-protein  (cytoplasm)
   Genes: fabG

52. 3 hydroxyacyl acyl carrier protein dehydratase n C180, EC 2.3.1.-, 4.2.1.-, 4.2.1.61
   R-3-Hydroxyoctadecanoyl-acyl-carrier-protein => trans-octadec-2-enoyl-acyl-carrier-protein + H2O  (cytoplasm)
   Genes: fabA or fabZ

53. enoyl acyl carrier protein reductase NADH  n C180, EC 1.3.1.9
   Nicotinamide-adenine-dinucleotide--reduced + trans-octadec-2-enoyl-acyl-carrier-protein + H => Octadecanoyl-ACP-n-C180ACP + Nicotinamide-adenine-dinucleotide  (cytoplasm)
   Genes: fabI

54. enoyl acyl carrier protein reductase NADPH  n C180, EC 1.3.1.10
   Nicotinamide-adenine-dinucleotide-phosphate--reduced + H + trans-octadec-2-enoyl-acyl-carrier-protein => Nicotinamide-adenine-dinucleotide-phosphate + Octadecanoyl-ACP-n-C180ACP  (cytoplasm)
   Genes: fabI

55. acyl acyl carrier protein synthetase  n C161
   ATP + acyl-carrier-protein + Hexadecenoate-n-C161 => Diphosphate + AMP + cis-hexadec-9-enoyl-acyl-carrier-protein-n-C161  (cytoplasm)
   Genes: aas and acpP

56. fatty acyl ACP hydrolase, EC 3.1.2.14
   cis-hexadec-9-enoyl-acyl-carrier-protein-n-C161 + H2O => acyl-carrier-protein + Hexadecenoate-n-C161 + H  (cytoplasm)
   Genes: yajB

57. acyl acyl carrier protein synthetase  n C181
   acyl-carrier-protein + ATP + octadecenoate-n-C181 => cis-octadec-11-enoyl-acyl-carrier-protein-n-C181 + Diphosphate + AMP  (cytoplasm)
   Genes: aas and acpP

58. acyl acyl carrier protein synthetase  n C180, EC 6.2.1.20
   ATP + acyl-carrier-protein + octadecanoate-n-C180 => Diphosphate + AMP + Octadecanoyl-ACP-n-C180ACP  (cytoplasm)
   Genes: aas and acpP

59. acyl acyl carrier protein synthetase  n C120, EC 6.2.1.
   ATP + acyl-carrier-protein + Dodecanoate-n-C120 => Diphosphate + AMP + Dodecanoyl-ACP-n-C120ACP  (cytoplasm)
   Genes: aas and acpP

60. fatty acyl ACP hydrolase, EC 3.1.2.21
   Dodecanoyl-ACP-n-C120ACP + H2O => acyl-carrier-protein + Dodecanoate-n-C120 + H  (cytoplasm)
   Genes: yajB

61. acyl acyl carrier protein synthetase  n C100, EC 6.2.1.20
   ATP + acyl-carrier-protein + Decanoate-n-C100 => Diphosphate + Decanoyl-ACP-n-C100ACP + AMP  (cytoplasm)
   Genes: aas and acpP

62. acyl acyl carrier protein synthetase  n C80, EC 6.2.1.
   ATP + octanoate-n-C80 + acyl-carrier-protein => Diphosphate + Octanoyl-ACP-n-C80ACP + AMP  (cytoplasm)
   Genes: aas and acpP

63. 3 oxoacyl acyl carrier protein synthase n C100, EC 2.3.1.86
   Malonyl-acyl-carrier-protein + Octanoyl-ACP-n-C80ACP + H => acyl-carrier-protein + CO2 + 3-Oxodecanoyl-acyl-carrier-protein  (cytoplasm)
   Genes: fabB or fabF

64. fatty acyl ACP hydrolase, EC 3.1.2.21
   Octanoyl-ACP-n-C80ACP + H2O => octanoate-n-C80 + acyl-carrier-protein + H  (cytoplasm)
   Genes: yajB

65. fatty acyl ACP hydrolase, EC 3.1.2.14
   H2O + Palmitoyl-ACP-n-C160ACP => acyl-carrier-protein + Hexadecanoate-n-C160 + H  (cytoplasm)
   Genes: yajB

66. trans 2 decenoyl ACP isomerase
   trans-Dec-2-enoyl-acyl-carrier-protein <=> cis-dec-3-enoyl-acyl-carrier-protein-n-C101  (cytoplasm)
   Genes: fabA

67. 3 oxoacyl acyl carrier protein synthase n C121, EC 2.3.1.41
   cis-dec-3-enoyl-acyl-carrier-protein-n-C101 + Malonyl-acyl-carrier-protein + H => 3-oxo-cis-dodec-5-enoyl-acyl-carrier-protein + acyl-carrier-protein + CO2  (cytoplasm)
   Genes: fabB

68. 3 oxoacyl acyl carrier protein reductase n C121, EC 1.1.1.100
   Nicotinamide-adenine-dinucleotide-phosphate--reduced + 3-oxo-cis-dodec-5-enoyl-acyl-carrier-protein + H => R-3-hydroxy-cis-dodec-5-enoyl-acyl-carrier-protein + Nicotinamide-adenine-dinucleotide-phosphate  (cytoplasm)
   Genes: fabG

69. 3 hydroxyacyl acyl carrier protein dehydratase n C121, EC 4.2.1.61
   R-3-hydroxy-cis-dodec-5-enoyl-acyl-carrier-protein => trans-3-cis-5-dodecenoyl-acyl-carrier-protein + H2O  (cytoplasm)
   Genes: fabZ or fabA

70. enoyl acyl carrier protein reductase NADPH  n C121, EC 1.3.1.10
   Nicotinamide-adenine-dinucleotide-phosphate--reduced + H + trans-3-cis-5-dodecenoyl-acyl-carrier-protein => cis-dodec-5-enoyl-acyl-carrier-protein-n-C121 + Nicotinamide-adenine-dinucleotide-phosphate  (cytoplasm)
   Genes: fabI

71. enoyl acyl carrier protein reductase NADPH  n C161, EC 1.3.1.10
   Nicotinamide-adenine-dinucleotide-phosphate--reduced + trans-3-cis-9-palmitoleoyl-acyl-carrier-protein + H => cis-hexadec-9-enoyl-acyl-carrier-protein-n-C161 + Nicotinamide-adenine-dinucleotide-phosphate  (cytoplasm)
   Genes: fabI

72. enoyl acyl carrier protein reductase NADPH  n C141, EC 1.3.1.10
   Nicotinamide-adenine-dinucleotide-phosphate--reduced + trans-3-cis-7-myristoleoyl-acyl-carrier-protein + H => cis-tetradec-7-enoyl-acyl-carrier-protein-n-C141 + Nicotinamide-adenine-dinucleotide-phosphate  (cytoplasm)
   Genes: fabI

73. CDP 4 dehydro 6 deoxyglucose reductase
   CDP-4-dehydro-6-deoxy-D-glucose + H + Nicotinamide-adenine-dinucleotide--reduced => Nicotinamide-adenine-dinucleotide + CDP-4-dehydro-3-6-dideoxy-D-glucose + H2O  (cytoplasm)
   Genes: rfbH and rfbI

74. CDP abequose synthase
   Nicotinamide-adenine-dinucleotide--reduced + CDP-4-dehydro-3-6-dideoxy-D-glucose + H => Nicotinamide-adenine-dinucleotide + CDP-abequose  (cytoplasm)
   Genes: rfbJ

75. enoyl acyl carrier protein reductase NADPH  n C160, EC 1.3.1.10
   trans-Hexadec-2-enoyl-acyl-carrier-protein + H + Nicotinamide-adenine-dinucleotide-phosphate--reduced => Nicotinamide-adenine-dinucleotide-phosphate + Palmitoyl-ACP-n-C160ACP  (cytoplasm)
   Genes: fabI

76. enoyl acyl carrier protein reductase NADPH  n C140, EC 2.3.1.86
   Nicotinamide-adenine-dinucleotide-phosphate--reduced + trans-Tetradec-2-enoyl-acyl-carrier-protein + H => Myristoyl-ACP-n-C140ACP + Nicotinamide-adenine-dinucleotide-phosphate  (cytoplasm)
   Genes: fabI

77. enoyl acyl carrier protein reductase NADPH  n C120, EC 2.3.1.86
   Nicotinamide-adenine-dinucleotide-phosphate--reduced + trans-Dodec-2-enoyl-acyl-carrier-protein + H => Dodecanoyl-ACP-n-C120ACP + Nicotinamide-adenine-dinucleotide-phosphate  (cytoplasm)
   Genes: fabI

78. UDP N acetyl D mannosaminuronic acid transferase, EC 2.4.1.180
   Undecaprenyl-diphospho-N-acetyl-glucosamine + UDP-N-acetyl-D-mannosaminouronate => Undecaprenyl-diphospho-N-acetylglucosamine-N-acetylmannosaminuronate + UDP + H  (cytoplasm)
   Genes: wecG

79. enoyl acyl carrier protein reductase NADPH  n C80, EC 2.3.1.86
   trans-Oct-2-enoyl-acyl-carrier-protein + H + Nicotinamide-adenine-dinucleotide-phosphate--reduced => Nicotinamide-adenine-dinucleotide-phosphate + Octanoyl-ACP-n-C80ACP  (cytoplasm)
   Genes: fabI

80. enoyl acyl carrier protein reductase NADPH  n C60, EC 2.3.1.86
   trans-Hex-2-enoyl-acyl-carrier-protein + H + Nicotinamide-adenine-dinucleotide-phosphate--reduced => Hexanoyl-ACP-n-C60ACP + Nicotinamide-adenine-dinucleotide-phosphate  (cytoplasm)
   Genes: fabI

81. enoyl acyl carrier protein reductase NADPH  n C40, EC 2.3.1.86
   But-2-enoyl-acyl-carrier-protein + H + Nicotinamide-adenine-dinucleotide-phosphate--reduced => Nicotinamide-adenine-dinucleotide-phosphate + Butyryl-ACP-n-C40ACP  (cytoplasm)
   Genes: fabI

82. D alanine D alanine ligase reversible, EC 6.3.2.4
   2 D-Alanine + ATP => D-Alanyl-D-alanine + Phosphate + ADP + H  (cytoplasm)
   Genes: ddlA or ddlB

83. UDP N acetylmuramoyl L alanyl D glutamyl meso 2 6 diaminopimeloyl D alanyl D alanine synthetase, EC 6.3.2.10
   ATP + D-Alanyl-D-alanine + UDP-N-acetylmuramoyl-L-alanyl-D-gamma-glutamyl-meso-2-6-diaminopimelate => ADP + UDP-N-acetylmuramoyl-L-alanyl-D-glutamyl-meso-2-6-diaminopimeloyl-D-alanyl-D-alanine + H + Phosphate  (cytoplasm)
   Genes: murF

84. phospho N acetylmuramoyl pentapeptide transferase meso 2 6 diaminopimelate, EC 2.7.8.13
   UDP-N-acetylmuramoyl-L-alanyl-D-glutamyl-meso-2-6-diaminopimeloyl-D-alanyl-D-alanine + Undecaprenyl-phosphate => Undecaprenyl-diphospho-N-acetylmuramoyl-L-alanyl-D-glutamyl-meso-2-6-diaminopimeloyl-D-alanyl-D-alanine + UMP  (cytoplasm)
   Genes: mraY

85. UDP N acetylglucosamine N acetylmuramyl pentapeptide pyrophosphoryl undecaprenol N acetylglucosamine transferase, EC 2.4.1.227
   Undecaprenyl-diphospho-N-acetylmuramoyl-L-alanyl-D-glutamyl-meso-2-6-diaminopimeloyl-D-alanyl-D-alanine + UDP-N-acetyl-D-glucosamine => Undecaprenyl-diphospho-N-acetylmuramoyl-N-acetylglucosamine-L-ala-D-glu-meso-2-6-diaminopimeloyl-D-ala-D-ala + H + UDP  (cytoplasm)
   Genes: murG

86. Ethanolamine ammonia lyase, EC 4.3.1.7
   Ethanolamine => Acetaldehyde + Ammonium  (cytoplasm)
   Genes: eutC and eutB

87. glucosamine 1 phosphate N acetyltransferase, EC 2.3.1.157, 2.3.1.4
   D-Glucosamine-1-phosphate + Acetyl-CoA => N-Acetyl-D-glucosamine-1-phosphate + H + Coenzyme-A  (cytoplasm)
   Genes: glmU

88. UDP N acetylglucosamine diphosphorylase, EC 2.7.7.23
   N-Acetyl-D-glucosamine-1-phosphate + H + UTP => Diphosphate + UDP-N-acetyl-D-glucosamine  (cytoplasm)
   Genes: glmU

89. UDP N acetylglucosamineundecaprenylphosphate N acetylglucosamine 1 phosphate transferase
   Undecaprenyl-phosphate + UDP-N-acetyl-D-glucosamine => Undecaprenyl-diphospho-N-acetyl-glucosamine + UMP  (cytoplasm)
   Genes: rfe

90. UDP N acetylglucosamine 2 epimerase, EC 5.1.3.14
   UDP-N-acetyl-D-glucosamine <=> UDP-N-acetyl-D-mannosamine  (cytoplasm)
   Genes: wecB

91. UDP N acetylglucosamine 1 carboxyvinyltransferase, EC 2.5.1.7
   UDP-N-acetyl-D-glucosamine + Phosphoenolpyruvate => UDP-N-acetyl-3-O-1-carboxyvinyl-D-glucosamine + Phosphate  (cytoplasm)
   Genes: murA

92. UDP N acetylenolpyruvoylglucosamine reductase, EC 1.3.1.98
   Nicotinamide-adenine-dinucleotide-phosphate--reduced + UDP-N-acetyl-3-O-1-carboxyvinyl-D-glucosamine + H => UDP-N-acetylmuramate + Nicotinamide-adenine-dinucleotide-phosphate  (cytoplasm)
   Genes: murB

93. UDP N acetylmuramoyl L alanine synthetase, EC 6.3.2.8
   ATP + L-Alanine + UDP-N-acetylmuramate => UDP-N-acetylmuramoyl-L-alanine + H + ADP + Phosphate  (cytoplasm)
   Genes: murC

94. UDP N acetylmuramoyl L alanyl D glutamate synthetase, EC 6.3.2.9
   UDP-N-acetylmuramoyl-L-alanine + D-Glutamate + ATP => UDP-N-acetylmuramoyl-L-alanyl-D-glutamate + H + ADP + Phosphate  (cytoplasm)
   Genes: murD

95. UDP N acetylmuramoyl L alanyl D glutamyl meso 2 6 diaminopimelate synthetase, EC 6.3.2.13
   UDP-N-acetylmuramoyl-L-alanyl-D-glutamate + meso-2-6-Diaminoheptanedioate + ATP => ADP + H + UDP-N-acetylmuramoyl-L-alanyl-D-gamma-glutamyl-meso-2-6-diaminopimelate + Phosphate  (cytoplasm)
   Genes: murE

96. fatty acid CoA ligase decanoate transport via vectoral Co A coupling
   ATP [cytoplasm] + Coenzyme-A [cytoplasm] + Decanoate-n-C100 [periplasm] + H [periplasm] => Diphosphate [cytoplasm] + AMP [cytoplasm] + H [cytoplasm] + Decanoyl-CoA-n-C100CoA [cytoplasm]
   Genes: fadD or ydiD

97. fatty acid CoA thioesterase decanoate, EC 3.1.2.2
   H2O + Decanoyl-CoA-n-C100CoA => Coenzyme-A + Decanoate-n-C100 + H  (cytoplasm)
   Genes: tesB

98. fatty acid CoA ligase dodecanoate transport via vectoral Co A coupling
   ATP [cytoplasm] + Dodecanoate-n-C120 [periplasm] + Coenzyme-A [cytoplasm] + H [periplasm] => Diphosphate [cytoplasm] + AMP [cytoplasm] + H [cytoplasm] + Dodecanoyl-CoA-n-C120CoA [cytoplasm]
   Genes: ydiD or fadD

99. fatty acid CoA thioesterase dodecanoate, EC 3.1.2.2
   Dodecanoyl-CoA-n-C120CoA + H2O => Coenzyme-A + Dodecanoate-n-C120 + H  (cytoplasm)
   Genes: tesB

100. fatty acid CoA ligase tetradecanoate transport via vectoral Co A coupling
   ATP [cytoplasm] + H [periplasm] + Coenzyme-A [cytoplasm] + tetradecanoate-n-C140 [periplasm] => Diphosphate [cytoplasm] + Tetradecanoyl-CoA-n-C140CoA [cytoplasm] + AMP [cytoplasm] + H [cytoplasm]
   Genes: fadD or ydiD

101. fatty acid CoA thioesterase tetradecanoate, EC 3.1.2.2
   H2O + Tetradecanoyl-CoA-n-C140CoA => Coenzyme-A + tetradecanoate-n-C140 + H  (cytoplasm)
   Genes: tesB

102. fatty acid CoA ligase tetradecenoate transport via vectoral Co A coupling
   ATP [cytoplasm] + tetradecenoate-n-C141 [periplasm] + Coenzyme-A [cytoplasm] + H [periplasm] => Tetradecenoyl-CoA-n-C141CoA [cytoplasm] + Diphosphate [cytoplasm] + AMP [cytoplasm] + H [cytoplasm]
   Genes: ydiD or fadD

103. fatty acid CoA thioesterase tetradecenoate
   H2O + Tetradecenoyl-CoA-n-C141CoA => Coenzyme-A + tetradecenoate-n-C141 + H  (cytoplasm)
   Genes: tesB

104. fatty acid CoA ligase hexadecanoate transport via vectoral Co A coupling
   ATP [cytoplasm] + Hexadecanoate-n-C160 [periplasm] + H [periplasm] + Coenzyme-A [cytoplasm] => Diphosphate [cytoplasm] + Palmitoyl-CoA-n-C160CoA [cytoplasm] + AMP [cytoplasm] + H [cytoplasm]
   Genes: ydiD or fadD

105. fatty acid CoA thioesterase hexadecanoate, EC 3.1.2.2, 3.1.2.22
   Palmitoyl-CoA-n-C160CoA + H2O => H + Hexadecanoate-n-C160 + Coenzyme-A  (cytoplasm)
   Genes: tesB

106. fatty acid CoA ligase hexadecenoate transport via vectoral Co A coupling
   ATP [cytoplasm] + Coenzyme-A [cytoplasm] + Hexadecenoate-n-C161 [periplasm] + H [periplasm] => Diphosphate [cytoplasm] + Hexadecenoyl-CoA-n-C161CoA [cytoplasm] + AMP [cytoplasm] + H [cytoplasm]
   Genes: fadD or ydiD

107. fatty acid CoA thioesterase hexadecenoate
   Hexadecenoyl-CoA-n-C161CoA + H2O => Coenzyme-A + Hexadecenoate-n-C161 + H  (cytoplasm)
   Genes: tesB

108. fatty acid CoA ligase octadecanoate transport via vectoral Co A coupling
   ATP [cytoplasm] + Coenzyme-A [cytoplasm] + octadecanoate-n-C180 [periplasm] + H [periplasm] => Diphosphate [cytoplasm] + AMP [cytoplasm] + H [cytoplasm] + Stearoyl-CoA-n-C180CoA [cytoplasm]
   Genes: fadD or ydiD

109. fatty acid CoA thioesterase octadecanoate, EC 3.1.2.2
   H2O + Stearoyl-CoA-n-C180CoA => Coenzyme-A + octadecanoate-n-C180 + H  (cytoplasm)
   Genes: tesB

110. fatty acid CoA ligase octadecenoate transport via vectoral Co A coupling
   ATP [cytoplasm] + Coenzyme-A [cytoplasm] + octadecenoate-n-C181 [periplasm] + H [periplasm] => Octadecenoyl-CoA-n-C181CoA [cytoplasm] + AMP [cytoplasm] + H [cytoplasm] + Diphosphate [cytoplasm]
   Genes: fadD or ydiD

111. fatty acid CoA thioesterase octadecenoate
   Octadecenoyl-CoA-n-C181CoA + H2O => octadecenoate-n-C181 + H + Coenzyme-A  (cytoplasm)
   Genes: tesB

112. fatty acid CoA ligase hexanoate transport via vectoral Co A coupling
   ATP [cytoplasm] + Hexanoate-n-C60 [periplasm] + H [periplasm] + Coenzyme-A [cytoplasm] => Diphosphate [cytoplasm] + Hexanoyl-CoA-n-C60CoA [cytoplasm] + AMP [cytoplasm] + H [cytoplasm]
   Genes: fadD or ydiD

113. fatty acid CoA thioesterase hexanoate
   Hexanoyl-CoA-n-C60CoA + H2O => Hexanoate-n-C60 + Coenzyme-A + H  (cytoplasm)
   Genes: tesB

114. fatty acid CoA ligase octanoate transport via vectoral Co A coupling
   octanoate-n-C80 [periplasm] + ATP [cytoplasm] + H [periplasm] + Coenzyme-A [cytoplasm] => Diphosphate [cytoplasm] + Octanoyl-CoA-n-C80CoA [cytoplasm] + AMP [cytoplasm] + H [cytoplasm]
   Genes: fadD or ydiD

115. fatty acid CoA thioesterase octanoate
   Octanoyl-CoA-n-C80CoA + H2O => Coenzyme-A + octanoate-n-C80 + H  (cytoplasm)
   Genes: tesB

116. glucose 1 phosphate thymidylyltransferase, EC 2.7.7.24
   D-Glucose-1-phosphate + dTTP + H => Diphosphate + dTDPglucose  (cytoplasm)
   Genes: rffH or rfbA

117. dTDPglucose 4 6 dehydratase, EC 4.2.1.46
   dTDPglucose => H2O + dTDP-4-dehydro-6-deoxy-D-glucose  (cytoplasm)
   Genes: rfbB or rffG

118. dTDP 4 amino 4 6 dideoxy D glucose transaminase, EC 2.6.1.59
   L-Glutamate + dTDP-4-dehydro-6-deoxy-D-glucose => dTDP-4-amino-4-6-dideoxy-D-galactose + 2-Oxoglutarate  (cytoplasm)
   Genes: wecE

119. dTDP 4 amino 4 6 dideoxy D glucose acetyltransferase, EC 2.3.1.210
   dTDP-4-amino-4-6-dideoxy-D-galactose + Acetyl-CoA => H + Coenzyme-A + dTDP-4-acetamido-4-6-dideoxy-D-galactose  (cytoplasm)
   Genes: wecD

120. dTDP 4 dehydrorhamnose 3 5 epimerase, EC 5.1.3.13
   dTDP-4-dehydro-6-deoxy-D-glucose => dTDP-4-dehydro-6-deoxy-L-mannose  (cytoplasm)
   Genes: rfbC

121. dTDP 4 dehydrorhamnose reductase, EC 1.1.1.133
   Nicotinamide-adenine-dinucleotide-phosphate--reduced + H + dTDP-4-dehydro-6-deoxy-L-mannose => Nicotinamide-adenine-dinucleotide-phosphate + dTDP-L-rhamnose  (cytoplasm)
   Genes: rfbD

122. UTP glucose 1 phosphate uridylyltransferase irreversible, EC 2.7.7.64, 2.7.7.9
   UTP + H + D-Glucose-1-phosphate => UDPglucose + Diphosphate  (cytoplasm)
   Genes: galU and galF

123. glutamine fructose 6 phosphate transaminase, EC 2.6.1.16
   L-Glutamine + D-Fructose-6-phosphate => D-Glucosamine-6-phosphate + L-Glutamate  (cytoplasm)
   Genes: glmS

124. phosphoglucosamine mutase, EC 5.4.2.10
   D-Glucosamine-1-phosphate <=> D-Glucosamine-6-phosphate  (cytoplasm)
   Genes: mrsA

125. glutamate racemase, EC 5.1.1.3
   D-Glutamate <=> L-Glutamate  (cytoplasm)
   Genes: murI

126. myo inositol 1 phosphatase, EC 3.1.3.25
   1D-myo-Inositol-1-phosphate + H2O => myo-Inositol + Phosphate  (cytoplasm)
   Genes: suhB

127. undecaprenyl diphosphatase
   H2O + Undecaprenyl-diphosphate => Undecaprenyl-phosphate + Phosphate + H  (cytoplasm)
   Genes: pgpB or ybjG or bacA

128. undecaprenyl diphosphatase periplasm
   Undecaprenyl-diphosphate + H2O => Undecaprenyl-phosphate + H + Phosphate  (periplasm)
   Genes: ybjG or pgpB or bacA

129. glucose 1 phosphate cytidylyltransferase
   CTP + H + D-Glucose-1-phosphate => CDP-glucose + Diphosphate  (cytoplasm)
   Genes: rfbF

130. CDP glucose 4 6 dehydratase, EC 4.2.1.45
   CDP-glucose => CDP-4-dehydro-6-deoxy-D-glucose + H2O  (cytoplasm)
   Genes: rfbG

131. UDPgalactopyranose mutase, EC 5.4.99.9
   UDPgalactose => UDP-D-galacto-1-4-furanose  (cytoplasm)
   Genes: STM0719

132. GDP 4 dehydro 6 deoxy D mannose epimerase, EC 5
   GDP-4-dehydro-6-deoxy-D-mannose => GDP-4-oxo-L-fucose  (cytoplasm)
   Genes: wcaG

133. GDP 4 oxo L fucose reductase, EC 1.1.1.271
   Nicotinamide-adenine-dinucleotide-phosphate--reduced + H + GDP-4-oxo-L-fucose => GDP-L-fucose + Nicotinamide-adenine-dinucleotide-phosphate  (cytoplasm)
   Genes: wcaG

134. GDP mannose mannosyl hydrolase
   GDP-D-mannose + H2O => H + D-Mannose + GDP  (cytoplasm)
   Genes: wcaH

135. GDP mannose phyrophosphatase, EC 3.6.1.-, 3.6.1.21
   H2O + GDP-D-mannose => GMP + D-Mannose-1-phosphate + 2 H  (cytoplasm)
   Genes: yffH

136. mannose 1 phosphate guanylyltransferase GDP, EC 2.7.7.22
   D-Mannose-1-phosphate + H + GDP => Phosphate + GDP-D-mannose  (cytoplasm)
   Genes: manC or rfbM

137. GDP D mannose dehydratase, EC 4.2.1.47
   GDP-D-mannose => GDP-4-dehydro-6-deoxy-D-mannose + H2O  (cytoplasm)
   Genes: gmd

Subsystem: Cell Envelope Biosynthesis